# 2-Oxocarboxylic acid metabolism - Tolypothrix sp. PCC 7601
KEGG pathway toi01210
Organism: Tolypothrix sp. PCC 7601 (Prokaryotes > Bacteria > Cyanobacteriota > Tolypothrix)
Projected from a reference pathway through KEGG orthologs, so not all of it need apply to this organism.
Only part of this genome's gene assignments is listed here.
Class: Pathway map

Citrate cycle, first carbon oxidation, oxaloacetate => 2-oxoglutarate (module M00010, complete in this genome)
1) Oxaloacetate + Acetyl-CoA => Citrate. Citrate + CoA <=> Acetyl-CoA + H2O + Oxaloacetate (R00351, EC 2.3.3.5). Catalysed by 2-methylcitrate synthase: HG267_26875.
2) Citrate => Isocitrate. Citrate <=> cis-Aconitate + H2O (R01325, EC 4.2.1.3). Catalysed by aconitate hydratase 2 / 2-methylisocitrate dehydratase: acnB (HG267_05825). Then: Isocitrate <=> cis-Aconitate + H2O (R01900, EC 4.2.1.3). Catalysed by aconitate hydratase 2 / 2-methylisocitrate dehydratase: acnB. Alternatively: Citrate <=> Isocitrate (R01324, EC 4.2.1.3). Catalysed by aconitate hydratase 2 / 2-methylisocitrate dehydratase: acnB.
3) Isocitrate => 2-Oxoglutarate. Isocitrate + NADP+ <=> Oxalosuccinate + NADPH + H+ (R01899, EC 1.1.1.42). Catalysed by isocitrate dehydrogenase: HG267_17350. Then: Oxalosuccinate <=> 2-Oxoglutarate + CO2 (R00268, EC 1.1.1.42). Catalysed by isocitrate dehydrogenase: HG267_17350. Alternatively: Isocitrate + NADP+ <=> 2-Oxoglutarate + CO2 + NADPH + H+ (R00267, EC 1.1.1.42). Catalysed by isocitrate dehydrogenase: HG267_17350.

Ornithine biosynthesis, glutamate => ornithine (module M00028, complete in this genome)
1) L-Glutamate => N-Acetyl-L-glutamate. Acetyl-CoA + L-Glutamate <=> CoA + N-Acetyl-L-glutamate (R00259, EC 2.3.1.1). Catalysed by amino-acid N-acetyltransferase: HG267_29025; glutamate N-acetyltransferase / amino-acid N-acetyltransferase: argJ (HG267_27310), argJ (HG267_32650).
2) N-Acetyl-L-glutamate => N-Acetyl-L-glutamate 5-phosphate. ATP + N-Acetyl-L-glutamate <=> ADP + N-Acetyl-L-glutamate 5-phosphate (R02649, EC 2.7.2.8). Catalysed by acetylglutamate kinase: argB (HG267_10145).
3) N-Acetyl-L-glutamate 5-phosphate => N-Acetyl-L-glutamate 5-semialdehyde. N-Acetyl-L-glutamate 5-semialdehyde + Orthophosphate + NADP+ <=> N-Acetyl-L-glutamate 5-phosphate + NADPH + H+ (R03443, EC 1.2.1.38). Catalysed by N-acetyl-gamma-glutamyl-phosphate reductase: HG267_16740.
4) N-Acetyl-L-glutamate 5-semialdehyde => N-Acetylornithine. N-Acetylornithine + 2-Oxoglutarate <=> N-Acetyl-L-glutamate 5-semialdehyde + L-Glutamate (R02283, EC 2.6.1.11). Catalysed by acetylornithine/N-succinyldiaminopimelate aminotransferase: HG267_16580.
5) N-Acetylornithine => L-Ornithine. N-Acetylornithine + L-Glutamate <=> L-Ornithine + N-Acetyl-L-glutamate (R02282, EC 2.3.1.35). Catalysed by glutamate N-acetyltransferase / amino-acid N-acetyltransferase: argJ.

Leucine biosynthesis, 2-oxoisovalerate => 2-oxoisocaproate (module M00432, complete in this genome)
1) 3-Methyl-2-oxobutanoic acid + Acetyl-CoA => alpha-Isopropylmalate. alpha-Isopropylmalate + CoA <=> Acetyl-CoA + 3-Methyl-2-oxobutanoic acid + H2O (R01213, EC 2.3.3.13). Catalysed by 2-isopropylmalate synthase: cimA (HG267_01605), HG267_12195, HG267_29825.
2) alpha-Isopropylmalate => (2R,3S)-3-Isopropylmalate. alpha-Isopropylmalate <=> 2-Isopropylmaleate + H2O (R03968, EC 4.2.1.33). Catalysed by 3-isopropylmalate/(R)-2-methylmalate dehydratase large subunit: leuC (HG267_15250); 3-isopropylmalate/(R)-2-methylmalate dehydratase small subunit: leuD (HG267_15255). Then: (2R,3S)-3-Isopropylmalate <=> 2-Isopropylmaleate + H2O (R04001, EC 4.2.1.33). Catalysed by 3-isopropylmalate/(R)-2-methylmalate dehydratase large subunit: leuC; 3-isopropylmalate/(R)-2-methylmalate dehydratase small subunit: leuD.
3) (2R,3S)-3-Isopropylmalate => 4-Methyl-2-oxopentanoate. (2R,3S)-3-Isopropylmalate + NAD+ <=> (2S)-2-Isopropyl-3-oxosuccinate + NADH + H+ (R04426, EC 1.1.1.85). Catalysed by 3-isopropylmalate dehydrogenase: leuB (HG267_07435). Then: 4-Methyl-2-oxopentanoate + CO2 <=> (2S)-2-Isopropyl-3-oxosuccinate (R01652). Non-enzymatic.

Pyruvate oxidation, pyruvate => acetyl-CoA (module M00307, complete in this genome)
1) Pyruvate + Thiamin diphosphate => 2-(alpha-Hydroxyethyl)thiamine diphosphate. Pyruvate + Thiamin diphosphate <=> 2-(alpha-Hydroxyethyl)thiamine diphosphate + CO2 (R00014, EC 1.2.4.1, 2.2.1.6). Catalysed by pyruvate dehydrogenase E1 component subunit alpha: pdhA (HG267_32750); pyruvate dehydrogenase E1 component subunit beta: HG267_22735; acetolactate synthase I/II/III large subunit: ilvB (HG267_15205), HG267_18475; acetolactate synthase I/III small subunit: ilvN (HG267_23200).
2) 2-(alpha-Hydroxyethyl)thiamine diphosphate + Enzyme N6-(lipoyl)lysine <=> [Dihydrolipoyllysine-residue acetyltransferase] S-acetyldihydrolipoyllysine + Thiamin diphosphate (R03270, EC 1.2.4.1). Catalysed by pyruvate dehydrogenase E1 component subunit alpha: pdhA; pyruvate dehydrogenase E1 component subunit beta: HG267_22735.
3) [Dihydrolipoyllysine-residue acetyltransferase] S-acetyldihydrolipoyllysine => Acetyl-CoA + Enzyme N6-(dihydrolipoyl)lysine. Acetyl-CoA + Enzyme N6-(dihydrolipoyl)lysine <=> CoA + [Dihydrolipoyllysine-residue acetyltransferase] S-acetyldihydrolipoyllysine (R02569, EC 2.3.1.12). Catalysed by pyruvate dehydrogenase E2 component (dihydrolipoyllysine-residue acetyltransferase): HG267_08470.
* Alternative to steps 1-3: Pyruvate => Acetyl-CoA. Pyruvate + CoA + NAD+ <=> Acetyl-CoA + CO2 + NADH + H+ (R00209, EC 1.2.1.104). Catalysed by pyruvate dehydrogenase E1 component subunit alpha: pdhA; pyruvate dehydrogenase E1 component subunit beta: HG267_22735; dihydrolipoyl dehydrogenase: lpdA (HG267_21495); pyruvate dehydrogenase E2 component (dihydrolipoyllysine-residue acetyltransferase): HG267_08470. Alternatively: 2 Reduced ferredoxin + Acetyl-CoA + CO2 + 2 H+ <=> 2 Oxidized ferredoxin + Pyruvate + CoA (R01196, EC 1.2.7.1). Catalysed by pyruvate-ferredoxin/flavodoxin oxidoreductase: nifJ (HG267_16345), nifJ (HG267_31710). Alternatively: Pyruvate + CoA + Oxidized flavodoxin <=> Acetyl-CoA + CO2 + Reduced flavodoxin (R10866, EC 1.2.8.1). Catalysed by pyruvate-ferredoxin/flavodoxin oxidoreductase: nifJ.
4) Enzyme N6-(dihydrolipoyl)lysine => Enzyme N6-(lipoyl)lysine. Enzyme N6-(dihydrolipoyl)lysine + NAD+ <=> Enzyme N6-(lipoyl)lysine + NADH + H+ (R07618, EC 1.8.1.4). Catalysed by dihydrolipoyl dehydrogenase: lpdA.

Valine/isoleucine biosynthesis, pyruvate => valine / 2-oxobutanoate => isoleucine (module M00019, partly present)
1) Pyruvate => (S)-2-Acetolactate. (S)-2-Acetolactate + CO2 <=> 2 Pyruvate (R00226, EC 2.2.1.6). Catalysed by acetolactate synthase I/II/III large subunit: ilvB, HG267_18475; acetolactate synthase I/III small subunit: ilvN.
2) (S)-2-Acetolactate <=> 3-Hydroxy-3-methyl-2-oxobutanoic acid (R05071, EC 1.1.1.86). Catalysed by ketol-acid reductoisomerase: ilvC (HG267_01205).
3) 3-Hydroxy-3-methyl-2-oxobutanoic acid => (R)-2,3-Dihydroxy-3-methylbutanoate. (R)-2,3-Dihydroxy-3-methylbutanoate + NADP+ <=> 3-Hydroxy-3-methyl-2-oxobutanoic acid + NADPH + H+ (R04440, EC 1.1.1.86). Catalysed by ketol-acid reductoisomerase: ilvC.
* Alternative to steps 2-3: (S)-2-Acetolactate => (R)-2,3-Dihydroxy-3-methylbutanoate. (R)-2,3-Dihydroxy-3-methylbutanoate + NADP+ <=> (S)-2-Acetolactate + NADPH + H+ (R04439, EC 1.1.1.86). Catalysed by ketol-acid reductoisomerase: ilvC.
4) (R)-2,3-Dihydroxy-3-methylbutanoate => 3-Methyl-2-oxobutanoic acid. (R)-2,3-Dihydroxy-3-methylbutanoate <=> 3-Methyl-2-oxobutanoic acid + H2O (R04441, EC 4.2.1.9). Catalysed by dihydroxy-acid dehydratase: ilvD (HG267_18585), ilvD (HG267_26765).
5) 3-Methyl-2-oxobutanoic acid <=> L-Valine. Reaction R01214.
6) New starting compound: 2-Oxobutanoate => (S)-2-Aceto-2-hydroxybutanoate. Pyruvate + 2-Oxobutanoate <=> (S)-2-Aceto-2-hydroxybutanoate + CO2 (R08648, EC 2.2.1.6). Catalysed by acetolactate synthase I/II/III large subunit: ilvB, HG267_18475; acetolactate synthase I/III small subunit: ilvN.
7) (S)-2-Aceto-2-hydroxybutanoate <=> (R)-3-Hydroxy-3-methyl-2-oxopentanoate (R05069, EC 1.1.1.86). Catalysed by ketol-acid reductoisomerase: ilvC.
8) (R)-3-Hydroxy-3-methyl-2-oxopentanoate => (R)-2,3-Dihydroxy-3-methylpentanoate. (R)-2,3-Dihydroxy-3-methylpentanoate + NADP+ <=> (R)-3-Hydroxy-3-methyl-2-oxopentanoate + NADPH + H+ (R05068, EC 1.1.1.86). Catalysed by ketol-acid reductoisomerase: ilvC.
9) (R)-2,3-Dihydroxy-3-methylpentanoate => (S)-3-Methyl-2-oxopentanoic acid. (R)-2,3-Dihydroxy-3-methylpentanoate <=> (S)-3-Methyl-2-oxopentanoic acid + H2O (R05070, EC 4.2.1.9). Catalysed by dihydroxy-acid dehydratase: ilvD.
10) (S)-3-Methyl-2-oxopentanoic acid <=> L-Isoleucine. Reaction R02199.

Isoleucine biosynthesis, pyruvate => 2-oxobutanoate (module M00535, partly present)
1) Pyruvate => (R)-2-Methylmalate. Reaction R07399.
2) (R)-2-Methylmalate => 2-Methylmaleate. (R)-2-Methylmalate <=> 2-Methylmaleate + H2O (R03896, EC 4.2.1.35). Catalysed by 3-isopropylmalate/(R)-2-methylmalate dehydratase large subunit: leuC; 3-isopropylmalate/(R)-2-methylmalate dehydratase small subunit: leuD.
3) 2-Methylmaleate => D-erythro-3-Methylmalate. 2-Methylmaleate + H2O <=> D-erythro-3-Methylmalate (R03898, EC 4.2.1.35). Catalysed by 3-isopropylmalate/(R)-2-methylmalate dehydratase large subunit: leuC; 3-isopropylmalate/(R)-2-methylmalate dehydratase small subunit: leuD.
4) D-erythro-3-Methylmalate => 2-Oxobutanoate. 2-Oxobutanoate + CO2 + NADH + H+ <=> D-erythro-3-Methylmalate + NAD+ (R00994, EC 1.1.1.85). Catalysed by 3-isopropylmalate dehydrogenase: leuB.

Further reactions
* L-Aspartate => 4-Phospho-L-aspartate. ATP + L-Aspartate <=> ADP + 4-Phospho-L-aspartate (R00480, EC 2.7.2.4). Catalysed by aspartate kinase: HG267_07890.
* 4-Phospho-L-aspartate => L-Aspartate 4-semialdehyde. L-Aspartate 4-semialdehyde + Orthophosphate + NADP+ <=> 4-Phospho-L-aspartate + NADPH + H+ (R02291, EC 1.2.1.11). Catalysed by aspartate-semialdehyde dehydrogenase: HG267_27520.
* Links 2-Oxoglutarate + L-Phenylalanine and L-Glutamate + Phenylpyruvate. L-Phenylalanine + 2-Oxoglutarate <=> Phenylpyruvate + L-Glutamate (R00694, EC 2.6.1.1). Catalysed by aspartate aminotransferase: HG267_00525.
* Links 2-Oxoglutarate + L-Tyrosine and L-Glutamate + 3-(4-Hydroxyphenyl)pyruvate. L-Tyrosine + 2-Oxoglutarate <=> 3-(4-Hydroxyphenyl)pyruvate + L-Glutamate (R00734, EC 2.6.1.1). Catalysed by aspartate aminotransferase: HG267_00525.
* 2-Oxoglutarate => Succinyl-CoA. 2-Oxoglutarate + CoA + NAD+ <=> Succinyl-CoA + CO2 + NADH + H+ (R08549, EC 1.2.1.105). Catalysed by dihydrolipoyl dehydrogenase: lpdA.
* 2-Oxoadipate => Glutaryl-CoA. 2-Oxoadipate + CoA + NAD+ <=> Glutaryl-CoA + CO2 + NADH + H+ (R01933, EC 1.2.1.-). Catalysed by dihydrolipoyl dehydrogenase: lpdA.
* 3-Methyl-2-oxobutanoic acid => 2-Methylpropanoyl-CoA. 3-Methyl-2-oxobutanoic acid + CoA + NAD+ <=> 2-Methylpropanoyl-CoA + CO2 + NADH + H+ (R01210, EC 1.2.1.25). Catalysed by dihydrolipoyl dehydrogenase: lpdA.
* (S)-3-Methyl-2-oxopentanoic acid => (S)-2-Methylbutanoyl-CoA. (S)-3-Methyl-2-oxopentanoic acid + CoA + NAD+ <=> (S)-2-Methylbutanoyl-CoA + CO2 + NADH + H+ (R03171, EC 1.2.1.25). Catalysed by dihydrolipoyl dehydrogenase: lpdA.
* Oxaloacetate <=> L-Aspartate. L-Aspartate + 2-Oxoglutarate <=> Oxaloacetate + L-Glutamate (R00355, EC 2.6.1.1). Catalysed by aspartate aminotransferase: HG267_00525.
* alpha-Isopropylmalate => (2R,3S)-3-Isopropylmalate. (2R,3S)-3-Isopropylmalate <=> alpha-Isopropylmalate (R10170, EC 4.2.1.33). Catalysed by 3-isopropylmalate/(R)-2-methylmalate dehydratase large subunit: leuC; 3-isopropylmalate/(R)-2-methylmalate dehydratase small subunit: leuD.
* (2R,3S)-3-Isopropylmalate => 4-Methyl-2-oxopentanoate. (2R,3S)-3-Isopropylmalate + NAD+ <=> 4-Methyl-2-oxopentanoate + CO2 + NADH + H+ (R10052, EC 1.1.1.85). Catalysed by 3-isopropylmalate dehydrogenase: leuB.
* 4-Methyl-2-oxopentanoate => 3-Methylbutanoyl-CoA. 4-Methyl-2-oxopentanoate + CoA + NAD+ <=> 3-Methylbutanoyl-CoA + CO2 + NADH + H+ (R01651, EC 1.2.1.25). Catalysed by dihydrolipoyl dehydrogenase: lpdA.
* L-Alanine <=> Pyruvate. L-Alanine + Glyoxylate <=> Pyruvate + Glycine (R00369, EC 2.6.1.44). Catalysed by alanine-glyoxylate transaminase / serine-glyoxylate transaminase / serine-pyruvate transaminase: HG267_05250.
* 2-(2'-Methylthio)ethylmalic acid <=> 3-(2'-Methylthio)ethylmalic acid (R08620, EC 4.2.1.170). Catalysed by 3-isopropylmalate/(R)-2-methylmalate dehydratase large subunit: leuC.
* 2-(3'-Methylthio)propylmalic acid <=> 3-(3'-Methylthio)propylmalic acid (R08624, EC 4.2.1.170). Catalysed by 3-isopropylmalate/(R)-2-methylmalate dehydratase large subunit: leuC.
* 2-(4'-Methylthio)butylmalic acid <=> 3-(4'-Methylthio)butylmalic acid (R08628, EC 4.2.1.170). Catalysed by 3-isopropylmalate/(R)-2-methylmalate dehydratase large subunit: leuC.
* 2-(5'-Methylthio)pentylmalic acid <=> 3-(5'-Methylthio)pentylmalic acid (R08634, EC 4.2.1.170). Catalysed by 3-isopropylmalate/(R)-2-methylmalate dehydratase large subunit: leuC.
* 2-(6'-Methylthio)hexylmalic acid <=> 3-(6'-Methylthio)hexylmalic acid (R08641, EC 4.2.1.170). Catalysed by 3-isopropylmalate/(R)-2-methylmalate dehydratase large subunit: leuC.
* 2-(7'-Methylthio)heptylmalic acid <=> 3-(7'-Methylthio)heptylmalic acid (R08645, EC 4.2.1.170). Catalysed by 3-isopropylmalate/(R)-2-methylmalate dehydratase large subunit: leuC.

Modules complete in this genome
* Ornithine biosynthesis, glutamate => ornithine (M00028)
* Citrate cycle, first carbon oxidation, oxaloacetate => 2-oxoglutarate (M00010)
* Leucine biosynthesis, 2-oxoisovalerate => 2-oxoisocaproate (M00432)
* Pyruvate oxidation, pyruvate => acetyl-CoA (M00307)
